Biosynthesis of nucleotide sugars - Bacterioplanes sanyensis
KEGG pathway bsan01250
Organism: Bacterioplanes sanyensis (Prokaryotes > Bacteria > other Gammaproteobacteria > Bacterioplanes)
Derived from the reference map by orthology, which does not show that the pathway is active here.
Class: Pathway map

UDP-MurNAc biosynthesis, Fru-6P => UDP-MurNAc (module M00995, complete in this genome)
1. D-Fructose 6-phosphate => D-Glucosamine 6-phosphate. L-Glutamine + D-Fructose 6-phosphate <=> L-Glutamate + D-Glucosamine 6-phosphate (R00768, EC 2.6.1.16). Catalysed by glutamine---fructose-6-phosphate transaminase (isomerizing): glmS (CHH28_04975), glmS (CHH28_13650).
2. D-Glucosamine 6-phosphate => alpha-D-Glucosamine 1-phosphate. alpha-D-Glucosamine 1-phosphate <=> D-Glucosamine 6-phosphate (R02060, EC 5.4.2.10). Catalysed by phosphoglucosamine mutase: CHH28_00480.
3. alpha-D-Glucosamine 1-phosphate => N-Acetyl-alpha-D-glucosamine 1-phosphate. Acetyl-CoA + alpha-D-Glucosamine 1-phosphate <=> CoA + N-Acetyl-alpha-D-glucosamine 1-phosphate (R05332, EC 2.3.1.157). Catalysed by bifunctional UDP-N-acetylglucosamine pyrophosphorylase / glucosamine-1-phosphate N-acetyltransferase: glmU (CHH28_04800).
4. N-Acetyl-alpha-D-glucosamine 1-phosphate => UDP-N-acetyl-alpha-D-glucosamine. UTP + N-Acetyl-alpha-D-glucosamine 1-phosphate <=> Diphosphate + UDP-N-acetyl-alpha-D-glucosamine (R00416, EC 2.7.7.23). Catalysed by bifunctional UDP-N-acetylglucosamine pyrophosphorylase / glucosamine-1-phosphate N-acetyltransferase: glmU.
5. UDP-N-acetyl-alpha-D-glucosamine => UDP-N-acetyl-3-(1-carboxyvinyl)-D-glucosamine. Phosphoenolpyruvate + UDP-N-acetyl-alpha-D-glucosamine <=> UDP-N-acetyl-3-(1-carboxyvinyl)-D-glucosamine + Orthophosphate (R00660, EC 2.5.1.7). Catalysed by UDP-N-acetylglucosamine 1-carboxyvinyltransferase: murA (CHH28_08690).
6. UDP-N-acetyl-3-(1-carboxyvinyl)-D-glucosamine => UDP-N-acetylmuramate. UDP-N-acetylmuramate + NAD+ <=> UDP-N-acetyl-3-(1-carboxyvinyl)-D-glucosamine + NADH + H+ (R03191, EC 1.3.1.98). Catalysed by UDP-N-acetylmuramate dehydrogenase: CHH28_15430. Alternatively: UDP-N-acetylmuramate + NADP+ <=> UDP-N-acetyl-3-(1-carboxyvinyl)-D-glucosamine + NADPH + H+ (R03192, EC 1.3.1.98). Catalysed by UDP-N-acetylmuramate dehydrogenase: CHH28_15430.

ADP-LDmanHep biosynthesis, sedoheptulose-7P => ADP-LDmanHep (module M00064, complete in this genome)
1. Sedoheptulose 7-phosphate <=> D-glycero-beta-D-manno-Heptose 7-phosphate (R05645, EC 5.3.1.28). Catalysed by D-sedoheptulose 7-phosphate isomerase: CHH28_07270, CHH28_17915.
2. D-glycero-beta-D-manno-Heptose 7-phosphate => D-glycero-beta-D-manno-Heptose 1,7-bisphosphate. ATP + D-glycero-beta-D-manno-Heptose 7-phosphate <=> ADP + D-glycero-beta-D-manno-Heptose 1,7-bisphosphate (R05646, EC 2.7.1.167). Catalysed by D-beta-D-heptose 7-phosphate kinase / D-beta-D-heptose 1-phosphate adenosyltransferase: CHH28_03185.
3. D-glycero-beta-D-manno-Heptose 1,7-bisphosphate => D-glycero-beta-D-manno-Heptose 1-phosphate. D-glycero-beta-D-manno-Heptose 1,7-bisphosphate + H2O <=> D-glycero-beta-D-manno-Heptose 1-phosphate + Orthophosphate (R05647, EC 3.1.3.82). Catalysed by D-glycero-D-manno-heptose 1,7-bisphosphate phosphatase: CHH28_04455.
4. D-glycero-beta-D-manno-Heptose 1-phosphate => ADP-D-glycero-beta-D-manno-heptose. ATP + D-glycero-beta-D-manno-Heptose 1-phosphate <=> Diphosphate + ADP-D-glycero-beta-D-manno-heptose (R05644, EC 2.7.7.70). Catalysed by D-beta-D-heptose 7-phosphate kinase / D-beta-D-heptose 1-phosphate adenosyltransferase: CHH28_03185.
5. ADP-D-glycero-beta-D-manno-heptose <=> ADP-L-glycero-beta-D-manno-heptose (R05176, EC 5.1.3.20). Catalysed by ADP-L-glycero-D-manno-heptose 6-epimerase: CHH28_03180.

CMP-KDO biosynthesis, ribulose-5P => CMP-KDO (module M00063, complete in this genome)
1. D-Ribulose 5-phosphate => D-Arabinose 5-phosphate. D-Arabinose 5-phosphate <=> D-Ribulose 5-phosphate (R01530, EC 5.3.1.13). Catalysed by arabinose-5-phosphate isomerase: CHH28_08655.
2. D-Arabinose 5-phosphate => 3-Deoxy-D-manno-octulosonate 8-phosphate. 3-Deoxy-D-manno-octulosonate 8-phosphate + Orthophosphate <=> Phosphoenolpyruvate + D-Arabinose 5-phosphate + H2O (R03254, EC 2.5.1.55). Catalysed by 2-dehydro-3-deoxyphosphooctonate aldolase (KDO 8-P synthase): CHH28_09550.
3. 3-Deoxy-D-manno-octulosonate 8-phosphate => 3-Deoxy-D-manno-octulosonate. 3-Deoxy-D-manno-octulosonate 8-phosphate + H2O <=> 3-Deoxy-D-manno-octulosonate + Orthophosphate (R03350, EC 3.1.3.45). Catalysed by 3-deoxy-D-manno-octulosonate 8-phosphate phosphatase (KDO 8-P phosphatase): CHH28_15590.
4. 3-Deoxy-D-manno-octulosonate => CMP-3-deoxy-D-manno-octulosonate. CTP + 3-Deoxy-D-manno-octulosonate <=> Diphosphate + CMP-3-deoxy-D-manno-octulosonate (R03351, EC 2.7.7.38). Catalysed by 3-deoxy-manno-octulosonate cytidylyltransferase (CMP-KDO synthetase): CHH28_15580.

UDP-MurNAc biosynthesis, anhMurNAc => UDP-MurNAc (module M00996, complete in this genome)
1. 1,6-Anhydro-N-acetyl-beta-muramate => N-Acetylmuramic acid 6-phosphate. ATP + 1,6-Anhydro-N-acetyl-beta-muramate + H2O <=> ADP + N-Acetylmuramic acid 6-phosphate (R12755, EC 2.7.1.170). Catalysed by anhydro-N-acetylmuramic acid kinase: CHH28_05835.
2. N-Acetylmuramic acid 6-phosphate => N-Acetylmuramate. N-Acetylmuramic acid 6-phosphate + H2O <=> N-Acetylmuramate + Orthophosphate (R11785, EC 3.1.3.105). Catalysed by N-acetyl-D-muramate 6-phosphate phosphatase: CHH28_17690.
3. N-Acetylmuramate => N-Acetylmuramic acid alpha-1-phosphate. N-Acetylmuramate + ATP <=> N-Acetylmuramic acid alpha-1-phosphate + ADP (R11024, EC 2.7.1.221). Catalysed by N-acetylmuramate 1-kinase: CHH28_01325.
4. N-Acetylmuramic acid alpha-1-phosphate => UDP-N-acetylmuramate. N-Acetylmuramic acid alpha-1-phosphate + UTP <=> UDP-N-acetylmuramate + Diphosphate (R11025, EC 2.7.7.99). Catalysed by N-acetyl-alpha-D-muramate 1-phosphate uridylyltransferase: CHH28_01320.

GDP-D-Rha biosynthesis, GDP-Man => GDP-D-Rha (module M01018, complete in this genome)
1. GDP-mannose => GDP-4-dehydro-6-deoxy-D-mannose. GDP-mannose <=> GDP-4-dehydro-6-deoxy-D-mannose + H2O (R00888, EC 4.2.1.47). Catalysed by GDPmannose 4,6-dehydratase: CHH28_01975.
2. GDP-4-dehydro-6-deoxy-D-mannose => GDP-6-deoxy-D-mannose. GDP-6-deoxy-D-mannose + NAD+ <=> GDP-4-dehydro-6-deoxy-D-mannose + NADH + H+ (R03397, EC 1.1.1.281). Catalysed by GDP-4-dehydro-6-deoxy-D-mannose reductase: CHH28_01970. Alternatively: GDP-6-deoxy-D-mannose + NADP+ <=> GDP-4-dehydro-6-deoxy-D-mannose + NADPH + H+ (R03399, EC 1.1.1.281). Catalysed by GDP-4-dehydro-6-deoxy-D-mannose reductase: CHH28_01970.

UDP-GlcA/GalA biosynthesis, UDP-Glc => UDP-GlcA => UDP-GalA (module M00999, complete in this genome)
1. UDP-glucose => UDP-glucuronate. UDP-glucose + H2O + 2 NAD+ <=> UDP-glucuronate + 2 NADH + 2 H+ (R00286, EC 1.1.1.22). Catalysed by UDPglucose 6-dehydrogenase: CHH28_12510, CHH28_14480.
2. UDP-glucuronate <=> UDP-D-galacturonate (R01385, EC 5.1.3.6). Catalysed by UDP-glucuronate 4-epimerase: CHH28_15585.

GDP-D-Rha4N biosynthesis, Fru-6P => GDP-D-Rha4N (module M01006, partly present)
1. D-Fructose 6-phosphate <=> D-Mannose 6-phosphate. Reaction R00772. No gene is listed for this step.
2. D-Mannose 6-phosphate <=> D-Mannose 1-phosphate (R01818, EC 5.4.2.8). Catalysed by phosphomannomutase: CHH28_12685; phosphomannomutase / phosphoglucomutase: CHH28_03010.
3. D-Mannose 1-phosphate => GDP-mannose. GTP + D-Mannose 1-phosphate <=> Diphosphate + GDP-mannose (R00885, EC 2.7.7.13). Catalysed by mannose-1-phosphate guanylyltransferase: CHH28_02005.
4. GDP-mannose => GDP-4-dehydro-6-deoxy-D-mannose. Reaction R00888 (CHH28_01975), as in step 1 of module M01018.
5. GDP-4-dehydro-6-deoxy-D-mannose => GDP-4-amino-4,6-dideoxy-alpha-D-mannose. Reaction R10460. No gene is listed for this step.

UDP-Glc biosynthesis, Glc => UDP-Glc (module M00549, partly present)
1. alpha-D-Glucose => alpha-D-Glucose 6-phosphate. Reaction R01786 or R02189. No gene is listed for this step.
2. alpha-D-Glucose 6-phosphate => D-Glucose 1-phosphate. D-Glucose 1-phosphate <=> alpha-D-Glucose 6-phosphate (R00959, EC 5.4.2.2). Catalysed by phosphomannomutase / phosphoglucomutase: CHH28_03010.
3. D-Glucose 1-phosphate => UDP-glucose. UTP + D-Glucose 1-phosphate <=> Diphosphate + UDP-glucose (R00289, EC 2.7.7.9). Catalysed by UTP--glucose-1-phosphate uridylyltransferase: galU (CHH28_12690).

GDP-DDmanHep biosynthesis, sedoheptulose-7P => GDP-DDmanHep (module M01028, partly present)
1. Sedoheptulose 7-phosphate <=> D-glycero-alpha-D-manno-Heptose 7-phosphate (R09769, EC 5.3.1.28). Catalysed by D-sedoheptulose 7-phosphate isomerase: CHH28_07270, CHH28_17915.
2. D-glycero-alpha-D-manno-Heptose 7-phosphate => D-glycero-alpha-D-manno-Heptose 1,7-bisphosphate. Reaction R09770. No gene is listed for this step.
3. D-glycero-alpha-D-manno-Heptose 1,7-bisphosphate => D-glycero-alpha-D-manno-Heptose 1-phosphate. D-glycero-alpha-D-manno-Heptose 1,7-bisphosphate + H2O <=> D-glycero-alpha-D-manno-Heptose 1-phosphate + Orthophosphate (R09771, EC 3.1.3.83). Catalysed by D-glycero-D-manno-heptose 1,7-bisphosphate phosphatase: CHH28_04455.
4. D-glycero-alpha-D-manno-Heptose 1-phosphate => GDP-D-glycero-alpha-D-manno-heptose. Reaction R09772. No gene is listed for this step.

Further reactions
  UDP-N-acetyl-alpha-D-glucosamine => UDP-2-acetamido-4-dehydro-2,6-dideoxyglucose. UDP-N-acetyl-alpha-D-glucosamine <=> UDP-2-acetamido-4-dehydro-2,6-dideoxyglucose + H2O (R10266, EC 4.2.1.135). Catalysed by UDP-N-acetylglucosamine 4,6-dehydratase: CHH28_01880.
  CDP-4-dehydro-6-deoxy-D-glucose => CDP-4-dehydro-3,6-dideoxy-D-glucose. CDP-4-dehydro-3,6-dideoxy-D-glucose + NAD+ + H2O <=> CDP-4-dehydro-6-deoxy-D-glucose + NADH + H+ (R03391, EC 1.17.1.1). Catalysed by CDP-4-dehydro-6-deoxyglucose reductase, E3: CHH28_03665, CHH28_08540.
  CDP-4-dehydro-6-deoxy-D-glucose => CDP-4-dehydro-3,6-dideoxy-D-glucose. CDP-4-dehydro-3,6-dideoxy-D-glucose + NADP+ + H2O <=> CDP-4-dehydro-6-deoxy-D-glucose + NADPH + H+ (R03392, EC 1.17.1.1). Catalysed by CDP-4-dehydro-6-deoxyglucose reductase, E3: CHH28_03665, CHH28_08540.
  dTDP-4-dehydro-beta-L-rhamnose => dTDP-L-rhamnose. dTDP-L-rhamnose + NADP+ <=> dTDP-4-dehydro-beta-L-rhamnose + NADPH + H+ (R02777, EC 1.1.1.133). Catalysed by dTDP-4-dehydrorhamnose reductase: CHH28_08100.
  UDP-glucose <=> UDP-alpha-D-galactose (R00291, EC 5.1.3.2). Catalysed by UDP-glucose 4-epimerase: CHH28_07785.
  alpha-D-Glucose 6-phosphate <=> D-Fructose 6-phosphate (R13199, EC 5.3.1.9). Catalysed by glucose-6-phosphate isomerase: CHH28_19455.
  N-Acetyl-D-glucosamine => N-Acetyl-alpha-D-glucosamine 1-phosphate. N-Acetyl-D-glucosamine + ATP <=> N-Acetyl-alpha-D-glucosamine 1-phosphate + ADP (R08968, EC 2.7.1.162, 2.7.1.-). Catalysed by N-acetylmuramate 1-kinase: CHH28_01325.
  D-Fructose => D-Fructose 6-phosphate. ATP + D-Fructose <=> ADP + D-Fructose 6-phosphate (R00760, EC 2.7.1.4). Catalysed by fructokinase: CHH28_09800.

Modules complete in this genome
  CMP-KDO biosynthesis, ribulose-5P => CMP-KDO (M00063)
  ADP-LDmanHep biosynthesis, sedoheptulose-7P => ADP-LDmanHep (M00064)
  UDP-GlcNAc biosynthesis, prokaryotes, Fru-6P => UDP-GlcNAc (M00909)
  UDP-MurNAc biosynthesis, Fru-6P => UDP-MurNAc (M00995)
  UDP-GlcA/GalA biosynthesis, UDP-Glc => UDP-GlcA => UDP-GalA (M00999)
  UDP-MurNAc biosynthesis, anhMurNAc => UDP-MurNAc (M00996)
  GDP-D-Rha biosynthesis, GDP-Man => GDP-D-Rha (M01018)
